One subsystem of Path2Models BMID000000142343, a genome-scale metabolic model of Streptococcus pneumoniae SPN034183: 5 reactions and 9 genes.
The model assigns no subsystems; reactions are grouped by the KEGG pathway of their KEGG reaction, so a group may be only a fragment of its pathway. Arrows are two-way because the pipeline did not curate directions.

- H(+) + malonyl-CoA(5-) + ADP + phosphate <=> acetyl-CoA(4-) + ATP + bicarbonate in the intracellular. Acetyl-CoA:carbon-dioxide ligase (ADP-forming) (EC 6.4.1.2), encoded by SPN034183_04150 or SPN034183_04170 or SPN034183_04180 or SPN034183_04190.
- ATP + propionate <=> propanoyl phosphate + ADP in the intracellular. ATP:propanoate phosphotransferase (EC 2.7.2.1, 2.7.2.15), encoded by SPN034183_18040.
- CoA + propanoyl phosphate <=> propionyl-CoA(4-) + phosphate in the intracellular. propanoyl-CoA:phosphate propanoyltransferase (EC 2.3.1.8, 2.3.1.n10), encoded by SPN034183_10090.
- formate + propionyl-CoA(4-) <=> CoA + 2-oxobutanoate in the intracellular. propanoyl-CoA:formate C-propanoyltransferase (EC 2.3.1.54), encoded by SPN034183_02790 or SPN034183_04470.
- H(+) + NADH(2-) + 2-oxobutanoate <=> 2-hydroxybutyrate + NAD(+) in the intracellular. 2-Hydroxybutyrate:NAD+ oxidoreductase (EC 1.1.1.27), encoded by SPN034183_10910.

Genes: SPN034183_04150, SPN034183_04170, SPN034183_04180, SPN034183_04190, SPN034183_10090, SPN034183_02790, SPN034183_04470, SPN034183_18040, SPN034183_10910

Subsystem: Propanoate metabolism